Glyoxylate Metabolism in Achromobacter xylosoxidans
Subsystem of Achromobacter xylosoxidans G1413 (cristalzucsd/Achromobacter_xylosoxidans), a genome-scale metabolic model of Achromobacter xylosoxidans. It holds 5 reactions and 5 genes.
The model file names no subsystems; reactions are grouped by the subsystem or pathway that their identifiers have in BiGG, VMH, KEGG or MetaCyc, so a group may be only a fragment of its pathway.

reaction | equation | compartment | EC | gene rule | PMID
Glycerate kinase | ATP + (R)-Glycerate → H+ + 3-Phospho-D-glycerate + ADP | cytoplasm | 2.7.1.31 | fig|222.441.peg.6825 | -
Dehydroglycine Hydratase | H+ + Dehydroglycine + H2O → Glyoxylate + Ammonium | cytoplasm | - | fig|222.441.peg.2 | -
Glyoxalate carboligase | H+ + 2 Glyoxylate → 2-Hydroxy-3-oxopropanoate + CO2 | cytoplasm | 4.1.1.47 | fig|222.441.peg.887 | -
Glycolate dehydrogenase (NAD) | H+ + Glyoxylate + Nicotinamide adenine dinucleotide - reduced → Glycolate + Nicotinamide adenine dinucleotide | cytoplasm | 1.1.1.79, 1.1.1.26, 1.1.1.29 | fig|222.441.peg.4454 or fig|222.441.peg.19 | -
Glycolate dehydrogenase (NADP) | H+ + Glyoxylate + Nicotinamide adenine dinucleotide phosphate - reduced → Glycolate + Nicotinamide adenine dinucleotide phosphate | cytoplasm | 1.1.1.79 | fig|222.441.peg.4454 or fig|222.441.peg.19 | -

Genes: fig|222.441.peg.887, fig|222.441.peg.4454, fig|222.441.peg.19, fig|222.441.peg.6825, fig|222.441.peg.2